One subsystem of AGORA2 Streptococcus agalactiae MRI Z1 204, a genome-scale metabolic model of Streptococcus agalactiae MRI Z1 204, version 2.01: 473 reactions and 136 genes (part 2 of 3).

162. beta-glucuronidase reaction product export Di-N-Desethylamiodarone (DDEA)
   Di-N-Desethylamiodarone (DDEA) [cytosol] => Di-N-Desethylamiodarone (DDEA) [extracellular space]

163. transport of D-Glucuronate Desmethylastemozole Glucuronide
   Desmethylastemozole Glucuronide [extracellular space] => Desmethylastemozole Glucuronide [cytosol]
   Genes: 1154841.3.1061_58.peg or 1154841.3.1062_58.peg

164. beta-glucuronidase reaction product export Desmethylastemizole
   Desmethylastemizole [cytosol] => Desmethylastemizole [extracellular space]

165. Gemcitabine (2,2-difluorodeoxycytidine) Purine nucleoside ABC transporter
   ATP [cytosol] + Gemcitabine [extracellular space] + Water [cytosol] => ADP [cytosol] + Gemcitabine [cytosol] + proton [cytosol] + hydrogenphosphate [cytosol]
   Genes: 1154841.3.831_25.peg or 1154841.3.832_24.peg or 1154841.3.833_23.peg or 1154841.3.834_22.peg or 1154841.3.840_23.peg

166. 2,2-Difluorodeoxyuridine export
   2,2-Difluorodeoxyuridine [cytosol] => 2,2-Difluorodeoxyuridine [extracellular space]
   Genes: 1154841.3.831_25.peg or 1154841.3.832_24.peg or 1154841.3.833_23.peg or 1154841.3.834_22.peg or 1154841.3.840_23.peg

167. transport of D-Glucuronate Digoxin 16-Glucuronide
   Digoxin 16-Glucuronide [extracellular space] => Digoxin 16-Glucuronide [cytosol]
   Genes: 1154841.3.1061_58.peg or 1154841.3.1062_58.peg

168. beta-glucuronidase reaction product export Digoxin
   Digoxin [cytosol] => Digoxin [extracellular space]

169. transport of D-Glucuronate Deleobuvir Glucuronide
   Deleobuvir Glucuronide [extracellular space] => Deleobuvir Glucuronide [cytosol]
   Genes: 1154841.3.1061_58.peg or 1154841.3.1062_58.peg

170. beta-glucuronidase reaction product export Deleobuvir
   Deleobuvir [cytosol] => Deleobuvir [extracellular space]

171. beta-glucuronidase reaction product export 5-O-Desmethyl Donepezil
   5-O-Desmethyl Donepezil [cytosol] => 5-O-Desmethyl Donepezil [extracellular space]

172. beta-glucuronidase reaction product export 6-O-Desmethyldonepezil
   6-O-Desmethyldonepezil [cytosol] => 6-O-Desmethyldonepezil [extracellular space]

173. transport of D-Glucuronate Donepezil Metabolite M11
   Donepezil Metabolite M11 [extracellular space] => Donepezil Metabolite M11 [cytosol]
   Genes: 1154841.3.1061_58.peg or 1154841.3.1062_58.peg

174. transport of D-Glucuronate Donepezil Metabolite M12
   Donepezil Metabolite M12 [extracellular space] => Donepezil Metabolite M12 [cytosol]
   Genes: 1154841.3.1061_58.peg or 1154841.3.1062_58.peg

175. transport of D-Glucuronate Donepezil Metabolite M13
   Donepezil Metabolite M13 [extracellular space] => Donepezil Metabolite M13 [cytosol]
   Genes: 1154841.3.1061_58.peg or 1154841.3.1062_58.peg

176. transport of D-Glucuronate Donepezil Metabolite M14
   Donepezil Metabolite M14 [extracellular space] => Donepezil Metabolite M14 [cytosol]
   Genes: 1154841.3.1061_58.peg or 1154841.3.1062_58.peg

177. beta-glucuronidase reaction product export Donepezil Metabolite M9
   Donepezil Metabolite M9 [cytosol] => Donepezil Metabolite M9 [extracellular space]

178. transport of D-Glucuronate Etravarine Dihydroxylated Glucuronide
   Etravarine Dihydroxylated Glucuronide [extracellular space] => Etravarine Dihydroxylated Glucuronide [cytosol]
   Genes: 1154841.3.1061_58.peg or 1154841.3.1062_58.peg

179. beta-glucuronidase reaction product export Etravarine Dihydroxylated (M4  M5  M6)
   Etravarine Dihydroxylated (M4, M5, M6) [cytosol] => Etravarine Dihydroxylated (M4, M5, M6) [extracellular space]

180. transport of D-Glucuronate Dihydroxyvoriconazole Glucuronide
   Dihydroxyvoriconazole Glucuronide [extracellular space] => Dihydroxyvoriconazole Glucuronide [cytosol]
   Genes: 1154841.3.1061_58.peg or 1154841.3.1062_58.peg

181. beta-glucuronidase reaction product export Dihydroxyvoriconazole
   Dihydroxyvoriconazole [cytosol] => Dihydroxyvoriconazole [extracellular space]

182. Deoxyribose transport via ABC system
   ATP [cytosol] + 2-deoxy-D-ribose [extracellular space] + Water [cytosol] => ADP [cytosol] + 2-deoxy-D-ribose [cytosol] + proton [cytosol] + hydrogenphosphate [cytosol]
   Genes: SAG0117_RS0107775 and SAG0117_RS0107765 and SAG0117_RS0107770 and SAG0117_RS0107760
   MetaNetX MNXR53371

183. transport of D-Glucuronate Dextrorphan O-Glucuronide
   Dextrorphan O-Glucuronide [extracellular space] => Dextrorphan O-Glucuronide [cytosol]
   Genes: 1154841.3.1061_58.peg or 1154841.3.1062_58.peg

184. beta-glucuronidase reaction product export Dextrorphan
   Dextrorphan [cytosol] => Dextrorphan [extracellular space]

185. D-Lactate Transport via Proton Symport
   proton [extracellular space] + D-lactate [extracellular space] <=> proton [cytosol] + D-lactate [cytosol]
   MetaNetX MNXR97838

186. transport of D-Glucuronate Efavirenz Glucuronide
   Efavirenz Glucuronide [extracellular space] => Efavirenz Glucuronide [cytosol]
   Genes: 1154841.3.1061_58.peg or 1154841.3.1062_58.peg

187. beta-glucuronidase reaction product export Efavirenz
   Efavirenz [cytosol] => Efavirenz [extracellular space]

188. transport of D-Glucuronate Eltrombopag Glucuronide (M2)
   Eltrombopag Glucuronide (M2) [extracellular space] => Eltrombopag Glucuronide (M2) [cytosol]
   Genes: 1154841.3.1061_58.peg or 1154841.3.1062_58.peg

189. transport of D-Glucuronate Eltrombopag M3 (Glucuronide Conjugate)
   Eltrombopag M3 (Glucuronide Conjugate) [extracellular space] => Eltrombopag M3 (Glucuronide Conjugate) [cytosol]
   Genes: 1154841.3.1061_58.peg or 1154841.3.1062_58.peg

190. transport of D-Glucuronate Eltrombopag M4 (Glucuronide Conjugate)
   Eltrombopag M4 (Glucuronide Conjugate) [extracellular space] => Eltrombopag M4 (Glucuronide Conjugate) [cytosol]
   Genes: 1154841.3.1061_58.peg or 1154841.3.1062_58.peg

191. beta-glucuronidase reaction product export Eltrombopag
   Eltrombopag [cytosol] => Eltrombopag [extracellular space]

192. beta-glucuronidase reaction product export estradiol
   Estradiol c [cytosol] => Estradiol c [extracellular space]

193. Transport of estradiol-17-glucuronide
   17beta-estradiol 3-glucosiduronic acid [extracellular space] => 17beta-estradiol 3-glucosiduronic acid [cytosol]
   Genes: 1154841.3.1061_58.peg or 1154841.3.1062_58.peg

194. beta-glucuronidase reaction product export estriol
   Estriol c [cytosol] => Estriol c [extracellular space]

195. beta-glucuronidase reaction product export estrone
   Estrone cytosol [cytosol] => Estrone cytosol [extracellular space]

196. Transport of Estrone-3-glucuronide
   estrone 3-glucosiduronic acid [extracellular space] => estrone 3-glucosiduronic acid [cytosol]
   Genes: 1154841.3.1061_58.peg or 1154841.3.1062_58.peg

197. ethanol reversible transport via proton symport
   Ethanol [extracellular space] + proton [extracellular space] <=> Ethanol [cytosol] + proton [cytosol]

198. transport of D-Glucuronate Ezetimibe Glucuronide
   Ezetimibe Glucuronide [extracellular space] => Ezetimibe Glucuronide [cytosol]
   Genes: 1154841.3.1061_58.peg or 1154841.3.1062_58.peg

199. beta-glucuronidase reaction product export Ezetimibe
   Ezetimibe [cytosol] => Ezetimibe [extracellular space]

200. iron (II) transport via ABC system
   ATP [cytosol] + Fe2+ [extracellular space] + Water [cytosol] => ADP [cytosol] + Fe2+ [cytosol] + proton [cytosol] + hydrogenphosphate [cytosol]
   MetaNetX MNXR2211

201. iron (III) transport via ABC system, EC 3.6.3.30
   ATP [cytosol] + Fe3+ [extracellular space] + Water [cytosol] => ADP [cytosol] + Fe3+ [cytosol] + proton [cytosol] + hydrogenphosphate [cytosol]
   MetaNetX MNXR2227

202. Ferrichrome transport via ABC module
   ATP [cytosol] + Ferrichrome [extracellular space] + Water [cytosol] => ADP [cytosol] + Ferrichrome [cytosol] + proton [cytosol] + hydrogenphosphate [cytosol]
   Genes: (unknown gene and SAG0117_RS0103840 and unknown gene) or ((SAG0117_RS0103830 or SAG0117_RS0106680) and unknown genes
   MetaNetX MNXR2233

203. iron (III) dicitrate transport via ABC system
   ATP [cytosol] + 2 Citrate [extracellular space] + Fe3+ [extracellular space] + Water [cytosol] => ADP [cytosol] + 2 Citrate [cytosol] + Fe3+ [cytosol] + proton [cytosol] + hydrogenphosphate [cytosol]
   Genes: SAG0117_RS0103825
   MetaNetX MNXR2236

204. Folate Transport by ABCa11
   ATP [cytosol] + Folate [cytosol] + Water [cytosol] => ADP [cytosol] + Folate [extracellular space] + proton [cytosol] + hydrogenphosphate [cytosol]
   Genes: 1154841.3.1416_27.peg

205. formate transport via diffusion
   Formate [extracellular space] <=> Formate [cytosol]

206. D-fructose transport via PEP:Pyr PTS
   D-Fructose [extracellular space] + Phosphoenolpyruvate [cytosol] => D-Fructose 1-phosphate [cytosol] + Pyruvate [cytosol]
   Genes: SAG0117_RS0106935 and SAG0117_RS0106935 and unknown gene and SAG0117_RS0106935 and SAG0117_RS0104725
   MetaNetX MNXR82881

207. transport of D-Glucuronate fluvstatin-glucuronide
   fluvstatin-glucuronide [extracellular space] => fluvstatin-glucuronide [cytosol]
   Genes: 1154841.3.1061_58.peg or 1154841.3.1062_58.peg

208. transport of D-Glucuronate des-isopropyl-dihydro-fluvastatin-tetranor-glucuronide
   des-isopropyl-dihydro-fluvastatin-tetranor-glucuronide [extracellular space] => des-isopropyl-dihydro-fluvastatin-tetranor-glucuronide [cytosol]
   Genes: 1154841.3.1061_58.peg or 1154841.3.1062_58.peg

209. beta-glucuronidase reaction product export des-isopropyl-dihydro-fluvastatin-tetranor
   des-isopropyl-dihydro-fluvastatin-tetranor [cytosol] => des-isopropyl-dihydro-fluvastatin-tetranor [extracellular space]

210. beta-glucuronidase reaction product export fluvastatin
   fluvastatin [cytosol] => fluvastatin [extracellular space]

211. Galactitol transport via PEP:Pyr PTS
   galactitol [extracellular space] + Phosphoenolpyruvate [cytosol] => Galactitol 1-phosphate [cytosol] + Pyruvate [cytosol]
   Genes: unknown genes and SAG0117_RS0104725 and SAG0117_RS0101115
   MetaNetX MNXR2532

212. D-galactose transport via ABC system, EC 3.6.3.17
   ATP [cytosol] + D-Galactose [extracellular space] + Water [cytosol] => ADP [cytosol] + D-Galactose [cytosol] + proton [cytosol] + hydrogenphosphate [cytosol]
   MetaNetX MNXR50923

213. D-glucosamine transport via PEP:Pyr PTS
   D-Glucosamine [extracellular space] + Phosphoenolpyruvate [cytosol] => D-Glucosamine 6-phosphate [cytosol] + Pyruvate [cytosol]
   Genes: unknown gene and SAG0117_RS0104725
   MetaNetX MNXR2545

214. gbbtn[c] ABC transport
   ATP [cytosol] + gamma-butyrobetaine [extracellular space] + Water [cytosol] => ADP [cytosol] + gamma-butyrobetaine [cytosol] + proton [cytosol] + hydrogenphosphate [cytosol]
   Genes: SAG0117_RS0101155 and SAG0117_RS0101150 and SAG0117_RS0101155
   MetaNetX MNXR93926

215. transport of D-Glucuronate glucuronide-conjugate of 3-methoxy-acetaminophen
   glucuronide-conjugate of 3-methoxy-acetaminophen [extracellular space] => glucuronide-conjugate of 3-methoxy-acetaminophen [cytosol]
   Genes: 1154841.3.1061_58.peg or 1154841.3.1062_58.peg

216. glucuronate transport in via proton symport
   D-glucuronate [extracellular space] + proton [extracellular space] <=> D-glucuronate [cytosol] + proton [cytosol]
   MetaNetX MNXR2684

217. D-glucose transport via ABC system, EC 3.6.3.17
   ATP [cytosol] + D-glucose [extracellular space] + Water [cytosol] => ADP [cytosol] + D-glucose [cytosol] + proton [cytosol] + hydrogenphosphate [cytosol]
   Genes: SAG0117_RS0102235
   MetaNetX MNXR93922

218. D-glucose transport via PEP:Pyr PTS
   D-glucose [extracellular space] + Phosphoenolpyruvate [cytosol] => D-Glucose 6-phosphate [cytosol] + Pyruvate [cytosol]
   Genes: unknown genes and SAG0117_RS0104725 and unknown gene) or (SAG0117_RS0102060 and SAG0117_RS0102060)
   MetaNetX MNXR93928

219. L-glutamine transport via ABC system, EC 3.6.3.21
   ATP [cytosol] + L-glutamine [extracellular space] + Water [cytosol] => ADP [cytosol] + L-glutamine [cytosol] + proton [cytosol] + hydrogenphosphate [cytosol]
   Genes: 1154841.3.1744_24.peg
   MetaNetX MNXR2704

220. transport of D-Glucuronate Galantamine Glucuronide
   Galantamine Glucuronide [extracellular space] => Galantamine Glucuronide [cytosol]
   Genes: 1154841.3.1061_58.peg or 1154841.3.1062_58.peg

221. beta-glucuronidase reaction product export Galantamine
   Galantamine [cytosol] => Galantamine [extracellular space]

222. L-glutamate transport via proton symport, reversible
   L-glutamate [extracellular space] + proton [extracellular space] <=> L-glutamate [cytosol] + proton [cytosol]
   MetaNetX MNXR31615

223. Glycyl-L-asparagine transport via ABC system
   ATP [cytosol] + Glycyl-L-asparagine [extracellular space] + Water [cytosol] => ADP [cytosol] + Glycyl-L-asparagine [cytosol] + proton [cytosol] + hydrogenphosphate [cytosol]
   Genes: SAG0117_RS0107590 or (SAG0117_RS0107600 or SAG0117_RS0109140) or (SAG0117_RS0107595 or SAG0117_RS0109135) or SAG0117_RS0107610
   MetaNetX MNXR66738

224. Glycyl-L-aspartate transport via ABC system
   ATP [cytosol] + Glycyl-L-aspartate [extracellular space] + Water [cytosol] => ADP [cytosol] + Glycyl-L-aspartate [cytosol] + proton [cytosol] + hydrogenphosphate [cytosol]
   Genes: SAG0117_RS0107590 or (SAG0117_RS0107600 or SAG0117_RS0109140) or (SAG0117_RS0109135 or SAG0117_RS0107595) or SAG0117_RS0107610
   MetaNetX MNXR66732

225. Glycine betaine transport via ABC system
   ATP [cytosol] + glycine betaine [extracellular space] + Water [cytosol] => ADP [cytosol] + glycine betaine [cytosol] + proton [cytosol] + hydrogenphosphate [cytosol]
   Genes: (SAG0117_RS0101155 and SAG0117_RS0101150 and SAG0117_RS0101155) or SAG0117_RS0107280 or SAG0117_RS0107275 or SAG0117_RS0101150
   MetaNetX MNXR2744

226. Glycine betaine transport via proton symport, reversible
   glycine betaine [extracellular space] + proton [extracellular space] <=> glycine betaine [cytosol] + proton [cytosol]
   Genes: SAG0117_RS0108550 or SAG0117_RS0108545
   MetaNetX MNXR2745

227. glycerol-3-phosphate transport in via proton symport irreversible
   Glycerol 3-phosphate [extracellular space] + proton [extracellular space] => Glycerol 3-phosphate [cytosol] + proton [cytosol]
   Genes: WP_000914221.1 or SAG0117_RS0108775

228. Gly-Cys ABC transporter
   ATP [cytosol] + Gly-Cys [extracellular space] + Water [cytosol] => ADP [cytosol] + Gly-Cys [cytosol] + proton [cytosol] + hydrogenphosphate [cytosol]
   Genes: SAG0117_RS0107590 or (SAG0117_RS0107600 or SAG0117_RS0109140) or (SAG0117_RS0109135 or SAG0117_RS0107595) or SAG0117_RS0107610
   MetaNetX MNXR29608

229. Glycerol Transport via Channel
   Glycerol [cytosol] <=> Glycerol [extracellular space]
   Genes: SAG0117_RS0102755 or SAG0117_RS0109755
   MetaNetX MNXR100343

230. Glycyl-L-glutamine transport via ABC system
   ATP [cytosol] + Glycyl-L-glutamine [extracellular space] + Water [cytosol] => ADP [cytosol] + Glycyl-L-glutamine [cytosol] + proton [cytosol] + hydrogenphosphate [cytosol]
   Genes: SAG0117_RS0107590 or (SAG0117_RS0109140 or SAG0117_RS0107600) or (SAG0117_RS0109135 or SAG0117_RS0107595) or SAG0117_RS0107610
   MetaNetX MNXR66739

231. Glycyl-L-glutamate transport via ABC system
   ATP [cytosol] + Glycyl-L-glutamate [extracellular space] + Water [cytosol] => ADP [cytosol] + Glycyl-L-glutamate [cytosol] + proton [cytosol] + hydrogenphosphate [cytosol]
   Genes: SAG0117_RS0107590 or (SAG0117_RS0109140 or SAG0117_RS0107600) or (SAG0117_RS0109135 or SAG0117_RS0107595) or SAG0117_RS0107610
   MetaNetX MNXR66729

232. Transport of Glycylleucine by the Apical Pept1 Amino Acid Transporters
   Glycylleucine [extracellular space] + proton [extracellular space] => Glycylleucine [cytosol] + proton [cytosol]
   Genes: SAG0117_RS0107590 or (SAG0117_RS0109140 or SAG0117_RS0107600) or (SAG0117_RS0109135 or SAG0117_RS0107595) or SAG0117_RS0107610
   MetaNetX MNXR100350

233. Glycyl-L-methionine transport via ABC system
   ATP [cytosol] + Glycyl-L-methionine [extracellular space] + Water [cytosol] => ADP [cytosol] + Glycyl-L-methionine [cytosol] + proton [cytosol] + hydrogenphosphate [cytosol]
   Genes: SAG0117_RS0107590 or (SAG0117_RS0109140 or SAG0117_RS0107600) or (SAG0117_RS0107595 or SAG0117_RS0109135) or SAG0117_RS0107610
   MetaNetX MNXR66730

234. Glycyl-L-phenylalanine transport via ABC system
   ATP [cytosol] + Glycylphenylalanine [extracellular space] + Water [cytosol] => ADP [cytosol] + Glycylphenylalanine [cytosol] + proton [cytosol] + hydrogenphosphate [cytosol]
   Genes: SAG0117_RS0107590 or (SAG0117_RS0107600 or SAG0117_RS0109140) or (SAG0117_RS0109135 or SAG0117_RS0107595) or SAG0117_RS0107610
   MetaNetX MNXR29610

235. Glycyl-L-proline transport via ABC system
   ATP [cytosol] + Glycylproline [extracellular space] + Water [cytosol] => ADP [cytosol] + Glycylproline [cytosol] + proton [cytosol] + hydrogenphosphate [cytosol]
   Genes: SAG0117_RS0107590 or (SAG0117_RS0109140 or SAG0117_RS0107600) or (SAG0117_RS0109135 or SAG0117_RS0107595) or SAG0117_RS0107610
   MetaNetX MNXR27780

236. Glycyl-L-tyrosine transport via ABC system
   ATP [cytosol] + Glycyl-L-tyrosine [extracellular space] + Water [cytosol] => ADP [cytosol] + Glycyl-L-tyrosine [cytosol] + proton [cytosol] + hydrogenphosphate [cytosol]
   Genes: SAG0117_RS0107590 or (SAG0117_RS0107600 or SAG0117_RS0109140) or (SAG0117_RS0107595 or SAG0117_RS0109135) or SAG0117_RS0107610
   MetaNetX MNXR29611

237. transport of D-Glucuronate Gemfibrozil 1-O-Beta-Glucuronide
   Gemfibrozil 1-O-Beta-Glucuronide [extracellular space] => Gemfibrozil 1-O-Beta-Glucuronide [cytosol]
   Genes: 1154841.3.1061_58.peg or 1154841.3.1062_58.peg

238. transport of D-Glucuronate M3 Glucuronide
   M3 Glucuronide [extracellular space] => M3 Glucuronide [cytosol]
   Genes: 1154841.3.1061_58.peg or 1154841.3.1062_58.peg

239. beta-glucuronidase reaction product export Gemfibrozil M3 (Benzoic Acid Metabolite)
   Gemfibrozil M3 (Benzoic Acid Metabolite) [cytosol] => Gemfibrozil M3 (Benzoic Acid Metabolite) [extracellular space]

240. transport of D-Glucuronate M2 Glucuronide
   M2 Glucuronide [extracellular space] => M2 Glucuronide [cytosol]
   Genes: 1154841.3.1061_58.peg or 1154841.3.1062_58.peg

241. beta-glucuronidase reaction product export Gemfibrozil M2 (Benzyl Alcohol Metabolite)
   Gemfibrozil M2 (Benzyl Alcohol Metabolite) [cytosol] => Gemfibrozil M2 (Benzyl Alcohol Metabolite) [extracellular space]

242. transport of D-Glucuronate M1 Glucuronide
   M1 Glucuronide [extracellular space] => M1 Glucuronide [cytosol]
   Genes: 1154841.3.1061_58.peg or 1154841.3.1062_58.peg

243. beta-glucuronidase reaction product export Gemfibrozil M1 (4-Ring Hydroxylated Metabolite)
   Gemfibrozil M1 (4-Ring Hydroxylated Metabolite) [cytosol] => Gemfibrozil M1 (4-Ring Hydroxylated Metabolite) [extracellular space]

244. beta-glucuronidase reaction product export Gemfibrozil
   Gemfibrozil [cytosol] => Gemfibrozil [extracellular space]

245. transport of D-Glucuronate glucuronide-thiomethyl-acetaminophen conjugate
   glucuronide-thiomethyl-acetaminophen conjugate [extracellular space] => glucuronide-thiomethyl-acetaminophen conjugate [cytosol]
   Genes: 1154841.3.1061_58.peg or 1154841.3.1062_58.peg

246. H2O Transport via Diffusion
   Water [extracellular space] <=> Water [cytosol]
   MetaNetX MNXR98641

247. Heme transport via ABC system, EC 3.6.3.41
   ATP [cytosol] + Water [cytosol] + Protoheme [extracellular space] => ADP [cytosol] + proton [cytosol] + Protoheme [cytosol] + hydrogenphosphate [cytosol]
   MetaNetX MNXR76153

248. Transport of L-Histidine by Y+ Transporter
   L-histidine [cytosol] <=> L-histidine [extracellular space]
   Genes: 1154841.3.1757_16.peg

249. Hydroxymethylpyrimidine transport via ABC
   4-Amino-5-hydroxymethyl-2-methylpyrimidine [extracellular space] + ATP [cytosol] + Water [cytosol] => 4-Amino-5-hydroxymethyl-2-methylpyrimidine [cytosol] + ADP [cytosol] + proton [cytosol] + hydrogenphosphate [cytosol]
   Genes: 1154841.3.921_28.peg or 1154841.3.922_29.peg or 1154841.3.923_26.peg

250. transport of D-Glucuronate Hesperetin 3 7-Diglucuronide
   Hesperetin 3,7-Diglucuronide [extracellular space] => Hesperetin 3,7-Diglucuronide [cytosol]
   Genes: 1154841.3.1061_58.peg or 1154841.3.1062_58.peg

251. transport of D-Glucuronate Hesperetin 3-O-Glucuronide 7-Sulfate
   Hesperetin 3-O-Glucuronide 7-Sulfate [extracellular space] => Hesperetin 3-O-Glucuronide 7-Sulfate [cytosol]
   Genes: 1154841.3.1061_58.peg or 1154841.3.1062_58.peg

252. beta-glucuronidase reaction product export Hesperetin 3-O-Sulfate
   Hesperetin 3-O-Sulfate [cytosol] => Hesperetin 3-O-Sulfate [extracellular space]

253. transport of D-Glucuronate Hesperetin 7-O-Glucuronide 3-Sulfate
   Hesperetin 7-O-Glucuronide 3-Sulfate [extracellular space] => Hesperetin 7-O-Glucuronide 3-Sulfate [cytosol]
   Genes: 1154841.3.1061_58.peg or 1154841.3.1062_58.peg

254. beta-glucuronidase reaction product export Hesperetin 7-O-Sulfate
   Hesperetin 7-O-Sulfate [cytosol] => Hesperetin 7-O-Sulfate [extracellular space]

255. beta-glucuronidase reaction product export Hesperetin
   Hesperetin [cytosol] => Hesperetin [extracellular space]

256. transport of D-Glucuronate ibuprofen acyl glucuronide
   ibuprofen acyl glucuronide [extracellular space] => ibuprofen acyl glucuronide [cytosol]
   Genes: 1154841.3.1061_58.peg or 1154841.3.1062_58.peg

257. beta-glucuronidase reaction product export ibuprofen-S
   ibuprofen-S [cytosol] => ibuprofen-S [extracellular space]

258. L-isoleucine transport via ABC system
   ATP [cytosol] + Water [cytosol] + L-isoleucine [extracellular space] => ADP [cytosol] + proton [cytosol] + L-isoleucine [cytosol] + hydrogenphosphate [cytosol]
   Genes: 1154841.3.1843_24.peg or 1154841.3.1844_25.peg or 1154841.3.1845_26.peg or 1154841.3.1846_23.peg or 1154841.3.1847_22.peg
   MetaNetX MNXR3094

259. Transport of L-Isoleucine  via Diffusion
   L-isoleucine [extracellular space] <=> L-isoleucine [cytosol]
   Genes: 1154841.3.319_29.peg
   MetaNetX MNXR100824

260. L isoleucine transport in via proton symport
   proton [extracellular space] + L-isoleucine [extracellular space] => proton [cytosol] + L-isoleucine [cytosol]
   Genes: SAG0117_RS0109310 or SAG0117_RS0109680

261. Transport of L-Isoleucine  via Sodium Symport
   L-isoleucine [extracellular space] + Sodium [extracellular space] => L-isoleucine [cytosol] + Sodium [cytosol]
   Genes: 1154841.3.1898_27.peg
   MetaNetX MNXR100823

262. transport of D-Glucuronate Indomethacin Glucuronide
   Indomethacin Glucuronide [extracellular space] => Indomethacin Glucuronide [cytosol]
   Genes: 1154841.3.1061_58.peg or 1154841.3.1062_58.peg

263. beta-glucuronidase reaction product export Indomethacin
   Indomethacin [cytosol] => Indomethacin [extracellular space]

264. transport of D-Glucuronate Indanyl Glucuronide M1
   Indanyl Glucuronide M1 [extracellular space] => Indanyl Glucuronide M1 [cytosol]
   Genes: 1154841.3.1061_58.peg or 1154841.3.1062_58.peg

265. beta-glucuronidase reaction product export Indinavir
   Indinavir [cytosol] => Indinavir [extracellular space]

266. transport of D-Glucuronate Isosorbide 5-Mononitrate 2-Beta-D-Glucuronide
   Isosorbide 5-Mononitrate 2-Beta-D-Glucuronide [extracellular space] => Isosorbide 5-Mononitrate 2-Beta-D-Glucuronide [cytosol]
   Genes: 1154841.3.1061_58.peg or 1154841.3.1062_58.peg

267. beta-glucuronidase reaction product export Isosorbide 5-Mononitrate
   Isosorbide 5-Mononitrate [cytosol] => Isosorbide 5-Mononitrate [extracellular space]

268. transport of D-Glucuronate Ketoprofen Glucuronide
   Ketoprofen Glucuronide [extracellular space] => Ketoprofen Glucuronide [cytosol]
   Genes: 1154841.3.1061_58.peg or 1154841.3.1062_58.peg

269. beta-glucuronidase reaction product export Ketoprofen (2-(3-Benzoylphenyl)Propionic Acid)
   Ketoprofen (2-(3-Benzoylphenyl)Propionic Acid) [cytosol] => Ketoprofen (2-(3-Benzoylphenyl)Propionic Acid) [extracellular space]

270. L-leucine transport via ABC system
   ATP [cytosol] + Water [cytosol] + L-leucine [extracellular space] => ADP [cytosol] + proton [cytosol] + L-leucine [cytosol] + hydrogenphosphate [cytosol]
   Genes: 1154841.3.1843_24.peg or 1154841.3.1844_25.peg or 1154841.3.1845_26.peg or 1154841.3.1846_23.peg or 1154841.3.1847_22.peg
   MetaNetX MNXR3222

271. L-leucine reversible transport via proton symport
   proton [extracellular space] + L-leucine [extracellular space] <=> proton [cytosol] + L-leucine [cytosol]
   Genes: SAG0117_RS0109310 or SAG0117_RS0109680
   MetaNetX MNXR3223

272. Transport of L-Leucine via Sodium Symport
   L-leucine [extracellular space] + Sodium [extracellular space] => L-leucine [cytosol] + Sodium [cytosol]
   Genes: 1154841.3.1898_27.peg
   MetaNetX MNXR101056

273. beta-glucuronidase reaction product export Losartan-E3174/ losartan-M6
   Losartan-E3174/ losartan-M6 [cytosol] => Losartan-E3174/ losartan-M6 [extracellular space]

274. transport of D-Glucuronate Losartan-N1-glucuronide
   Losartan-N1-glucuronide [extracellular space] => Losartan-N1-glucuronide [cytosol]
   Genes: 1154841.3.1061_58.peg or 1154841.3.1062_58.peg

275. transport of D-Glucuronate Losartan-M4 (glucuronide derivative)
   Losartan-M4 (glucuronide derivative) [extracellular space] => Losartan-M4 (glucuronide derivative) [cytosol]
   Genes: 1154841.3.1061_58.peg or 1154841.3.1062_58.peg

276. transport of D-Glucuronate Losartan-N2-glucuronide / Losartan-M7
   Losartan-N2-glucuronide / Losartan-M7 [extracellular space] => Losartan-N2-glucuronide / Losartan-M7 [cytosol]
   Genes: 1154841.3.1061_58.peg or 1154841.3.1062_58.peg

277. beta-glucuronidase reaction product export Losartan
   Losartan [cytosol] => Losartan [extracellular space]

278. L-lysine reversible transport via proton symport
   proton [extracellular space] + L-lysine [extracellular space] <=> proton [cytosol] + L-lysine [cytosol]
   Genes: 1154841.3.1514_25.peg
   MetaNetX MNXR3355

279. L-Lactate Reversible Transport via Proton Symport
   proton [extracellular space] + L-lactate [extracellular space] <=> proton [cytosol] + L-lactate [cytosol]
   MetaNetX MNXR101277

280. maltohexaose transport via ABC system
   ATP [cytosol] + Water [cytosol] + Maltohexaose [extracellular space] => ADP [cytosol] + proton [cytosol] + Maltohexaose [cytosol] + hydrogenphosphate [cytosol]
   Genes: SAG0117_RS0108800 or SAG0117_RS0108805 or SAG0117_RS0108795
   MetaNetX MNXR55687

281. Maltotriose transport via ABC system, EC 3.6.3
   ATP [cytosol] + Water [cytosol] + maltotriose [extracellular space] => ADP [cytosol] + proton [cytosol] + maltotriose [cytosol] + hydrogenphosphate [cytosol]
   Genes: unknown gene and SAG0117_RS0108800 and SAG0117_RS0108795 and SAG0117_RS0108805
   MetaNetX MNXR55689

282. maltose transport via ABC system, EC 3.6.3.19
   ATP [cytosol] + Water [cytosol] + Maltose [extracellular space] => ADP [cytosol] + proton [cytosol] + Maltose [cytosol] + hydrogenphosphate [cytosol]
   Genes: SAG0117_RS0102235 or (SAG0117_RS0108800 and SAG0117_RS0108805 and SAG0117_RS0108795)
   MetaNetX MNXR3403

283. maltose transport via PEP:Pyr PTS
   Maltose [extracellular space] + Phosphoenolpyruvate [cytosol] => Maltose 6-phosphate [cytosol] + Pyruvate [cytosol]
   Genes: SAG0117_RS0102060 and SAG0117_RS0102060 and SAG0117_RS0104725 and unknown gene
   MetaNetX MNXR3404

284. D-mannose transport via PEP:Pyr PTS
   D-Mannose [extracellular space] + Phosphoenolpyruvate [cytosol] => D-Mannose 6-phosphate [cytosol] + Pyruvate [cytosol]
   Genes: (SAG0117_RS0100510 or SAG0117_RS0102110) or (SAG0117_RS0100500 and SAG0117_RS0100505 and SAG0117_RS0104725 and SAG0117_RS0100500 and unknown gene)
   MetaNetX MNXR3429

285. transport of D-Glucuronate Midazolam-glucuronide
   Midazolam-Glucuronide [extracellular space] => Midazolam-Glucuronide [cytosol]
   Genes: 1154841.3.1061_58.peg or 1154841.3.1062_58.peg

286. transport of D-Glucuronate Midazolam Glucuronide
   Midazolam Glucuronide [extracellular space] => Midazolam Glucuronide [cytosol]
   Genes: 1154841.3.1061_58.peg or 1154841.3.1062_58.peg

287. beta-glucuronidase reaction product export Midazolam
   Midazolam [cytosol] => Midazolam [extracellular space]

288. L-methionyl-L-alanine transport via ABC system
   ATP [cytosol] + Water [cytosol] + L-methionyl-L-alanine [extracellular space] => ADP [cytosol] + proton [cytosol] + L-methionyl-L-alanine [cytosol] + hydrogenphosphate [cytosol]
   Genes: SAG0117_RS0107590 or (SAG0117_RS0107600 or SAG0117_RS0109140) or (SAG0117_RS0109135 or SAG0117_RS0107595) or SAG0117_RS0107610
   MetaNetX MNXR79907

289. D-methionine transport via ABC system
   ATP [cytosol] + Water [cytosol] + D-Methionine [extracellular space] => ADP [cytosol] + proton [cytosol] + D-Methionine [cytosol] + hydrogenphosphate [cytosol]
   Genes: (SAG0117_RS0104025 or SAG0117_RS0109705 or SAG0117_RS0104955) and unknown gene and (SAG0117_RS0109690 or SAG0117_RS0104960)
   MetaNetX MNXR3489

290. L-methionine S-oxide transport via ABC system
   ATP [cytosol] + Water [cytosol] + L-Methionine Sulfoxide [extracellular space] => ADP [cytosol] + proton [cytosol] + L-Methionine Sulfoxide [cytosol] + hydrogenphosphate [cytosol]
   Genes: unknown gene and (SAG0117_RS0104025 or SAG0117_RS0109705 or SAG0117_RS0104955) and (SAG0117_RS0109690 or SAG0117_RS0104960)
   MetaNetX MNXR3496

291. L-methionine R-oxide transport via ABC system
   ATP [cytosol] + Water [cytosol] + L-methionine-R-sulfoxide [extracellular space] => ADP [cytosol] + proton [cytosol] + L-methionine-R-sulfoxide [cytosol] + hydrogenphosphate [cytosol]
   Genes: (SAG0117_RS0109690 or SAG0117_RS0104960) and (SAG0117_RS0104955 or SAG0117_RS0109705 or SAG0117_RS0104025) and unknown gene
   MetaNetX MNXR27805

292. L-methionine transport via ABC system
   ATP [cytosol] + Water [cytosol] + L-methionine [extracellular space] => ADP [cytosol] + proton [cytosol] + L-methionine [cytosol] + hydrogenphosphate [cytosol]
   Genes: 1154841.3.1490_23.peg or 1154841.3.1894_28.peg or 1154841.3.1895_27.peg or 1154841.3.1896_26.peg or 1154841.3.1903_25.peg or 1154841.3.542_23.peg or 1154841.3.794_25.peg or 1154841.3.982_25.peg or 1154841.3.983_24.peg or 1154841.3.984_23.peg
   MetaNetX MNXR3503

293. transport of D-Glucuronate Misonidazole Glucuronide
   Misonidazole Glucuronide [extracellular space] => Misonidazole Glucuronide [cytosol]
   Genes: 1154841.3.1061_58.peg or 1154841.3.1062_58.peg

294. beta-glucuronidase reaction product export Misonidazole
   Misonidazole [cytosol] => Misonidazole [extracellular space]

295. Menaquinone secretion (menaquinone 7)
   Menaquinone 7 [extracellular space] => Menaquinone 7 [cytosol]
   MetaNetX MNXR80882

296. mannitol transport via PEP:Pyr PTS
   D-Mannitol [extracellular space] + Phosphoenolpyruvate [cytosol] => D-Mannitol 1-phosphate [cytosol] + Pyruvate [cytosol]
   Genes: unknown genes and SAG0117_RS0104725 and unknown gene
   MetaNetX MNXR38088

297. manganese transport via ABC system, EC 3.6.3.35
   ATP [cytosol] + Water [cytosol] + Mn2+ [extracellular space] => ADP [cytosol] + proton [cytosol] + Mn2+ [cytosol] + hydrogenphosphate [cytosol]
   Genes: SAG0117_RS0109195 and SAG0117_RS0109205 and unknown gene and SAG0117_RS0109200
   MetaNetX MNXR19986

298. manganese transport in via proton symport
   proton [extracellular space] + Mn2+ [extracellular space] => proton [cytosol] + Mn2+ [cytosol]
   Genes: SAG0117_RS0101735 or SAG0117_RS0105105
   MetaNetX MNXR69476

299. transport of D-Glucuronate Morphine 3-Glucuronide
   Morphine 3-Glucuronide [extracellular space] => Morphine 3-Glucuronide [cytosol]
   Genes: 1154841.3.1061_58.peg or 1154841.3.1062_58.peg

300. transport of D-Glucuronate Morphine 6-Glucuronide
   Morphine 6-Glucuronide [extracellular space] => Morphine 6-Glucuronide [cytosol]
   Genes: 1154841.3.1061_58.peg or 1154841.3.1062_58.peg

301. beta-glucuronidase reaction product export Morphine
   Morphine [cytosol] => Morphine [extracellular space]

302. transport of D-Glucuronate Metronidazole Beta-D-Glucuronide
   Metronidazole Beta-D-Glucuronide [extracellular space] => Metronidazole Beta-D-Glucuronide [cytosol]
   Genes: 1154841.3.1061_58.peg or 1154841.3.1062_58.peg

303. beta-glucuronidase reaction product export Metronidazole
   Metronidazole [cytosol] => Metronidazole [extracellular space]

304. Nicotinic acid transport in via ABC transporter
   ATP [cytosol] + Water [cytosol] + Nicotinate [extracellular space] => ADP [cytosol] + proton [cytosol] + Nicotinate [cytosol] + hydrogenphosphate [cytosol]
   Genes: 1154841.3.1866.peg

305. Sodium Proton Antiporter (H:Na Is 1:1)
   proton [extracellular space] + Sodium [cytosol] <=> proton [cytosol] + Sodium [extracellular space]
   Genes: (SAG0117_RS0102415 or SAG0117_RS0104160) or (unknown gene and (SAG0117_RS0102415 or SAG0117_RS0104160))
   MetaNetX MNXR101803

306. Transport of Ammonium ion, EC 3.2.1.18
   Ammonium [extracellular space] <=> Ammonium [cytosol]
   MetaNetX MNXR82602

307. transport of D-Glucuronate Nisoldipine (M5) Glucuronide
   Nisoldipine (M5) Glucuronide [extracellular space] => Nisoldipine (M5) Glucuronide [cytosol]
   Genes: 1154841.3.1061_58.peg or 1154841.3.1062_58.peg

308. beta-glucuronidase reaction product export Nisoldipine (M5)
   Nisoldipine (M5) [cytosol] => Nisoldipine (M5) [extracellular space]

309. transport of D-Glucuronate Norverapamil Glucuronide
   Norverapamil Glucuronide [extracellular space] => Norverapamil Glucuronide [cytosol]
   Genes: 1154841.3.1061_58.peg or 1154841.3.1062_58.peg

Subsystem: Transport, extracellular